blankName (saracardoso/Metabolic_Models): Keratan sulfate degradation
Organism: Homo sapiens
76 reactions and 13 genes.

reaction | equation | compartment | EC | gene rule | PMID
MAR07373 | H2O + keratan sulfate I → 6-deoxy-L-galactose + keratan sulfate I, degradation product 1 | extracellular | 3.2.1.51 | FUCA2 or FUCA1 | -
MAR07375 | H2O + keratan sulfate I → 6-deoxy-L-galactose + keratan sulfate I, degradation product 1 | lysosome | 3.2.1.51 | FUCA2 or FUCA1 | -
MAR07376 | H2O + keratan sulfate I, degradation product 1 → [protein]-L-asparagine + keratan sulfate I, degradation product 2 | lysosome | 3.5.1.26 | AGA | -
MAR07377 | H2O + keratan sulfate I, degradation product 2 → keratan sulfate I, degradation product 3 + N-acetylglucosamine | lysosome | 3.2.1.96 | ENGASE | -
MAR07378 | H2O + keratan sulfate I, degradation product 3 → keratan sulfate I, degradation product 4 + N-acetylneuraminate | lysosome | 3.1.6.4, 3.2.1.18, 3.2.1.23, 3.4.16.5 | CTSA and GALNS and GLB1 and NEU1 | -
MAR07379 | H2O + keratan sulfate I, degradation product 4 → H+ + keratan sulfate I, degradation product 5 + sulfate | lysosome | 3.1.6.4, 3.2.1.18, 3.2.1.23, 3.4.16.5 | CTSA and GALNS and GLB1 and NEU1 | -
MAR07380 | 2 H2O + keratan sulfate I, degradation product 5 → 2 galactose + keratan sulfate I, degradation product 6 | lysosome | 3.1.6.4, 3.2.1.18, 3.2.1.23, 3.4.16.5 | CTSA and GALNS and GLB1 and NEU1 | -
MAR07381 | H2O + keratan sulfate I, degradation product 6 → H+ + keratan sulfate I, degradation product 7 + sulfate | lysosome | 3.1.6.14 | GNS | -
MAR07383 | 2 H2O + keratan sulfate I, degradation product 7 → keratan sulfate I, degradation product 8 + 2 N-acetylglucosamine | lysosome | 3.2.1.52 | HEXB or HEXD or HEXA | -
MAR07384 | H2O + keratan sulfate I, degradation product 8 → galactose + keratan sulfate I, degradation product 9 | lysosome | 3.1.6.4, 3.2.1.18, 3.2.1.23, 3.4.16.5 | CTSA and GALNS and GLB1 and NEU1 | -
MAR07385 | H2O + keratan sulfate I, degradation product 9 → H+ + keratan sulfate I, degradation product 10 + sulfate | lysosome | 3.1.6.14 | GNS | -
MAR07386 | H2O + keratan sulfate I, degradation product 10 → keratan sulfate I, degradation product 11 + N-acetylglucosamine | lysosome | 3.2.1.52 | HEXB or HEXD or HEXA | -
MAR07388 | H2O + keratan sulfate I, degradation product 11 → galactose + keratan sulfate I, degradation product 12 | lysosome | 3.1.6.4, 3.2.1.18, 3.2.1.23, 3.4.16.5 | CTSA and GALNS and GLB1 and NEU1 | -
MAR07389 | H2O + keratan sulfate I, degradation product 12 → H+ + keratan sulfate I, degradation product 13 + sulfate | lysosome | 3.1.6.14 | GNS | -
MAR07390 | H2O + keratan sulfate I, degradation product 13 → keratan sulfate I, degradation product 14 + N-acetylglucosamine | lysosome | 3.2.1.52 | HEXB or HEXD or HEXA | -
MAR07392 | H2O + keratan sulfate I, degradation product 14 → galactose + keratan sulfate I, degradation product 15 | lysosome | 3.1.6.4, 3.2.1.18, 3.2.1.23, 3.4.16.5 | CTSA and GALNS and GLB1 and NEU1 | -
MAR07393 | H2O + keratan sulfate I, degradation product 15 → H+ + keratan sulfate I, degradation product 16 + sulfate | lysosome | 3.1.6.14 | GNS | -
MAR07394 | H2O + keratan sulfate I, degradation product 16 → keratan sulfate I, degradation product 17 + N-acetylglucosamine | lysosome | 3.2.1.52 | HEXB or HEXD or HEXA | -
MAR07396 | H2O + keratan sulfate I, degradation product 17 → galactose + keratan sulfate I, degradation product 18 | lysosome | 3.1.6.4, 3.2.1.18, 3.2.1.23, 3.4.16.5 | CTSA and GALNS and GLB1 and NEU1 | -
MAR07397 | H2O + keratan sulfate I, degradation product 18 → H+ + keratan sulfate I, degradation product 19 + sulfate | lysosome | 3.1.6.14 | GNS | -
MAR07399 | H2O + keratan sulfate I, degradation product 19 → keratan sulfate I, degradation product 20 + N-acetylglucosamine | lysosome | 3.2.1.52 | HEXB or HEXD or HEXA | -
MAR07400 | H2O + keratan sulfate I, degradation product 20 → galactose + keratan sulfate I, degradation product 21 | lysosome | 3.1.6.4, 3.2.1.18, 3.2.1.23, 3.4.16.5 | CTSA and GALNS and GLB1 and NEU1 | -
MAR07401 | H2O + keratan sulfate I, degradation product 21 → H+ + keratan sulfate I, degradation product 22 + sulfate | lysosome | 3.1.6.14 | GNS | -
MAR07402 | H2O + keratan sulfate I, degradation product 22 → keratan sulfate I, degradation product 23 + N-acetylglucosamine | lysosome | 3.2.1.52 | HEXB or HEXD or HEXA | -
MAR07404 | H2O + keratan sulfate I, degradation product 23 → galactose + keratan sulfate I, degradation product 24 | lysosome | 3.1.6.4, 3.2.1.18, 3.2.1.23, 3.4.16.5 | CTSA and GALNS and GLB1 and NEU1 | -
MAR07405 | H2O + keratan sulfate I, degradation product 24 → H+ + keratan sulfate I, degradation product 25 + sulfate | lysosome | 3.1.6.14 | GNS | -
MAR07406 | H2O + keratan sulfate I, degradation product 25 → keratan sulfate I, degradation product 26 + N-acetylglucosamine | lysosome | 3.2.1.52 | HEXB or HEXD or HEXA | -
MAR07408 | H2O + keratan sulfate I, degradation product 26 → galactose + keratan sulfate I, degradation product 27 | lysosome | 3.1.6.4, 3.2.1.18, 3.2.1.23, 3.4.16.5 | CTSA and GALNS and GLB1 and NEU1 | -
MAR07409 | H2O + keratan sulfate I, degradation product 27 → H+ + keratan sulfate I, degradation product 28 + sulfate | lysosome | 3.1.6.14 | GNS | -
MAR07410 | H2O + keratan sulfate I, degradation product 28 → keratan sulfate I, degradation product 29 + N-acetylglucosamine | lysosome | 3.2.1.52 | HEXB or HEXD or HEXA | -
MAR07412 | H2O + keratan sulfate I, degradation product 29 → galactose + keratan sulfate I, degradation product 30 | lysosome | 3.1.6.4, 3.2.1.18, 3.2.1.23, 3.4.16.5 | CTSA and GALNS and GLB1 and NEU1 | -
MAR07413 | H2O + keratan sulfate I, degradation product 30 → H+ + keratan sulfate I, degradation product 31 + sulfate | lysosome | 3.1.6.14 | GNS | -
MAR07414 | H2O + keratan sulfate I, degradation product 31 → keratan sulfate I, degradation product 32 + N-acetylglucosamine | lysosome | 3.2.1.52 | HEXB or HEXD or HEXA | -
MAR07416 | H2O + keratan sulfate I, degradation product 32 → galactose + keratan sulfate I, degradation product 33 | lysosome | 3.1.6.4, 3.2.1.18, 3.2.1.23, 3.4.16.5 | CTSA and GALNS and GLB1 and NEU1 | -
MAR07417 | H2O + keratan sulfate I, degradation product 33 → H+ + keratan sulfate I, degradation product 34 + sulfate | lysosome | 3.1.6.14 | GNS | -
MAR07419 | H2O + keratan sulfate I, degradation product 34 → keratan sulfate I, degradation product 35 + N-acetylglucosamine | lysosome | 3.2.1.52 | HEXB or HEXD or HEXA | -
MAR07420 | H2O + keratan sulfate I, degradation product 35 → galactose + keratan sulfate I, degradation product 36 | lysosome | 3.1.6.4, 3.2.1.18, 3.2.1.23, 3.4.16.5 | CTSA and GALNS and GLB1 and NEU1 | -
MAR07421 | H2O + keratan sulfate I, degradation product 36 → H+ + keratan sulfate I, degradation product 37 + sulfate | lysosome | 3.1.6.14 | GNS | -
MAR07422 | H2O + keratan sulfate I, degradation product 37 → keratan sulfate I, degradation product 38 + N-acetylglucosamine | lysosome | 3.2.1.52 | HEXB or HEXD or HEXA | -
MAR07424 | H2O + keratan sulfate I, degradation product 38 → galactose + keratan sulfate I, degradation product 39 | lysosome | 3.1.6.4, 3.2.1.18, 3.2.1.23, 3.4.16.5 | CTSA and GALNS and GLB1 and NEU1 | -
MAR07425 | H2O + keratan sulfate I, degradation product 39 → keratan sulfate I, degradation product 40 + N-acetylglucosamine | lysosome | 3.2.1.52 | HEXB or HEXD or HEXA | -
MAR07426 | H2O + keratan sulfate I, degradation product 40 → galactose + keratan sulfate I, degradation product 41 | lysosome | 3.1.6.4, 3.2.1.18, 3.2.1.23, 3.4.16.5 | CTSA and GALNS and GLB1 and NEU1 | -
MAR07427 | H2O + keratan sulfate I, degradation product 41 → (alpha-D-mannosyl)2-beta-D-mannosyl-N-acetylglucosamine + N-acetylglucosamine | lysosome | 3.2.1.52 | HEXB or HEXD or HEXA | -
MAR07423 | 2 H2O + keratan sulfate I, degradation product 36 → H+ + keratan sulfate I, degradation product 38 + N-acetylglucosamine + sulfate | lysosome | 3.2.1.52 | HEXB or HEXD or HEXA | -
MAR07418 | 2 H2O + keratan sulfate I, degradation product 33 → H+ + keratan sulfate I, degradation product 35 + N-acetylglucosamine + sulfate | lysosome | 3.2.1.52 | HEXB or HEXD or HEXA | -
MAR07415 | 2 H2O + keratan sulfate I, degradation product 30 → H+ + keratan sulfate I, degradation product 32 + N-acetylglucosamine + sulfate | lysosome | 3.2.1.52 | HEXB or HEXD or HEXA | -
MAR07411 | 2 H2O + keratan sulfate I, degradation product 27 → H+ + keratan sulfate I, degradation product 29 + N-acetylglucosamine + sulfate | lysosome | 3.2.1.52 | HEXB or HEXD or HEXA | -
MAR07407 | 2 H2O + keratan sulfate I, degradation product 24 → H+ + keratan sulfate I, degradation product 26 + N-acetylglucosamine + sulfate | lysosome | 3.2.1.52 | HEXB or HEXD or HEXA | -
MAR07403 | 2 H2O + keratan sulfate I, degradation product 21 → H+ + keratan sulfate I, degradation product 23 + N-acetylglucosamine + sulfate | lysosome | 3.2.1.52 | HEXB or HEXD or HEXA | -
MAR07398 | 2 H2O + keratan sulfate I, degradation product 18 → H+ + keratan sulfate I, degradation product 20 + N-acetylglucosamine + sulfate | lysosome | 3.2.1.52 | HEXB or HEXD or HEXA | -
MAR07395 | 2 H2O + keratan sulfate I, degradation product 15 → H+ + keratan sulfate I, degradation product 17 + N-acetylglucosamine + sulfate | lysosome | 3.2.1.52 | HEXB or HEXD or HEXA | -
MAR07391 | 2 H2O + keratan sulfate I, degradation product 12 → H+ + keratan sulfate I, degradation product 14 + N-acetylglucosamine + sulfate | lysosome | 3.2.1.52 | HEXB or HEXD or HEXA | -
MAR07387 | 2 H2O + keratan sulfate I, degradation product 9 → H+ + keratan sulfate I, degradation product 11 + N-acetylglucosamine + sulfate | lysosome | 3.2.1.52 | HEXB or HEXD or HEXA | -
MAR07382 | 3 H2O + keratan sulfate I, degradation product 6 → H+ + keratan sulfate I, degradation product 8 + 2 N-acetylglucosamine + sulfate | lysosome | 3.2.1.52 | HEXB or HEXD or HEXA | -
MAR07455 | H2O + keratan sulfate II (core 2-linked) → keratan sulfate II (core 2-linked), degradation product 1 + N-acetylneuraminate | lysosome | 3.1.6.4, 3.2.1.18, 3.2.1.23, 3.4.16.5 | CTSA and GALNS and GLB1 and NEU1 | -
MAR07456 | H2O + keratan sulfate II (core 2-linked), degradation product 1 → H+ + keratan sulfate II (core 2-linked), degradation product 2 + sulfate | lysosome | 3.1.6.4, 3.2.1.18, 3.2.1.23, 3.4.16.5 | CTSA and GALNS and GLB1 and NEU1 | -
MAR07457 | 2 H2O + keratan sulfate II (core 2-linked), degradation product 2 → 2 galactose + keratan sulfate II (core 2-linked), degradation product 3 | lysosome | 3.1.6.4, 3.2.1.18, 3.2.1.23, 3.4.16.5 | CTSA and GALNS and GLB1 and NEU1 | -
MAR07458 | H2O + keratan sulfate II (core 2-linked), degradation product 3 → H+ + keratan sulfate II (core 2-linked), degradation product 4 + sulfate | lysosome | 3.1.6.14 | GNS | -
MAR07460 | H2O + keratan sulfate II (core 2-linked), degradation product 4 → keratan sulfate II (core 2-linked), degradation product 5 + N-acetylglucosamine | lysosome | 3.2.1.52 | HEXB or HEXD or HEXA | -
MAR07461 | H2O + keratan sulfate II (core 2-linked), degradation product 5 → galactose + keratan sulfate II (core 2-linked), degradation product 6 | lysosome | 3.1.6.4, 3.2.1.18, 3.2.1.23, 3.4.16.5 | CTSA and GALNS and GLB1 and NEU1 | -
MAR07462 | 2 H2O + keratan sulfate II (core 2-linked), degradation product 6 → H+ + keratan sulfate II (core 2-linked), degradation product 8 + N-acetylglucosamine + sulfate | lysosome | 3.2.1.52 | HEXB or HEXD or HEXA | -
MAR07465 | H2O + keratan sulfate II (core 2-linked), degradation product 8 → galactose + keratan sulfate II (core 2-linked), degradation product 9 | lysosome | 3.1.6.4, 3.2.1.18, 3.2.1.23, 3.4.16.5 | CTSA and GALNS and GLB1 and NEU1 | -
MAR07466 | H2O + keratan sulfate II (core 2-linked), degradation product 9 → F1alpha + N-acetylglucosamine | lysosome | 3.2.1.52 | HEXB or HEXD or HEXA | -
MAR07467 | F1alpha + H2O → core 6 + galactose | lysosome | 3.1.6.4, 3.2.1.18, 3.2.1.23, 3.4.16.5 | CTSA and GALNS and GLB1 and NEU1 | -
MAR07468 | core 6 + H2O → N-acetylglucosamine + Tn-antigen | lysosome | - | - | -
MAR07469 | H+ + Tn-antigen + UDP → [protein]-L-serine + UDP-N-acetyl-D-galactosamine | lysosome | 3.2.1.49 | NAGA | -
MAR01524: N-Acetylgalactosaminidase, Alpha- | H+ + Tn-antigen + UDP → UDP-N-acetyl-D-galactosamine + Protein-Linked Serine Or Threonine Residue (O-Glycosylation Site) | lysosome | 3.2.1.49 | NAGA | 2174888, 2551294
MAR07463 | H2O + keratan sulfate II (core 2-linked), degradation product 6 → H+ + keratan sulfate II (core 2-linked), degradation product 7 + sulfate | lysosome | 3.1.6.14 | GNS | -
MAR07464 | H2O + keratan sulfate II (core 2-linked), degradation product 7 → keratan sulfate II (core 2-linked), degradation product 8 + N-acetylglucosamine | lysosome | 3.2.1.52 | HEXB or HEXD or HEXA | -
MAR07459 | 2 H2O + keratan sulfate II (core 2-linked), degradation product 3 → H+ + keratan sulfate II (core 2-linked), degradation product 5 + N-acetylglucosamine + sulfate | lysosome | 3.2.1.52 | HEXB or HEXD or HEXA | -
MAR07484 | H2O + keratan sulfate II (core 4-linked) → keratan sulfate II (core 4-linked), degradation product 1 + N-acetylneuraminate | lysosome | 3.1.6.4, 3.2.1.18, 3.2.1.23, 3.4.16.5 | CTSA and GALNS and GLB1 and NEU1 | -
MAR07485 | H2O + keratan sulfate II (core 4-linked), degradation product 1 → H+ + keratan sulfate II (core 4-linked), degradation product 2 + sulfate | lysosome | 3.1.6.4, 3.2.1.18, 3.2.1.23, 3.4.16.5 | CTSA and GALNS and GLB1 and NEU1 | -
MAR07486 | 2 H2O + keratan sulfate II (core 4-linked), degradation product 2 → 2 galactose + keratan sulfate II (core 4-linked), degradation product 3 | lysosome | 3.1.6.4, 3.2.1.18, 3.2.1.23, 3.4.16.5 | CTSA and GALNS and GLB1 and NEU1 | -
MAR07487 | H2O + keratan sulfate II (core 4-linked), degradation product 3 → H+ + keratan sulfate II (core 4-linked), degradation product 4 + sulfate | lysosome | 3.1.6.14 | GNS | -
MAR07489 | 2 H2O + keratan sulfate II (core 4-linked), degradation product 4 → keratan sulfate II (core 2-linked), degradation product 5 + 2 N-acetylglucosamine | lysosome | 3.2.1.52 | HEXB or HEXD or HEXA | -
MAR07488 | 3 H2O + keratan sulfate II (core 4-linked), degradation product 3 → H+ + keratan sulfate II (core 2-linked), degradation product 5 + 2 N-acetylglucosamine + sulfate | lysosome | 3.2.1.52 | HEXB or HEXD or HEXA | -